EMBL GEMs Beduini massiliensis GM1: Anaplerotic Reactions
Organism: Beduini massiliensis GM1
3 reactions and 2 genes.
The model file names no subsystems; reactions are grouped by the subsystem or pathway that their identifiers have in BiGG, VMH, KEGG or MetaCyc, so a group may be only a fragment of its pathway.

1. Malic enzyme (NAD), EC 1.1.1.39
   L-Malate + NAD+ -> CO2 + NADH + Pyruvate  (cytosol)
   Genes: WP_041139414.1

2. Malic enzyme (NADP), EC 1.1.1.40
   L-Malate + NADP+ -> CO2 + NADPH + Pyruvate  (cytosol)
   Genes: WP_041139414.1

3. Inorganic diphosphatase, EC 3.6.1.1
   H2O + Diphosphate -> H+ + 2 Phosphate  (cytosol)
   Genes: WP_041137900.1

Genes: WP_041139414.1, WP_041137900.1